Cardiolipin Biosynthesis CL(8:0/a-15:0/i-17:0/i-20:0) (PW573961)

Organism: Bos taurus
Category: Metabolic
Propagated by homology from PW365167

Description:
Cardiolipin (CL) is an important component of the inner mitochondrial membrane where it constitutes about 20% of the total lipid composition. It is essential for the optimal function of numerous enzymes that are involved in mitochondrial energy metabolism (Wikipedia). Cardiolipin biosynthesis occurs mainly in the mitochondria, but there also exists an alternative synthesis route for CDP-diacylglycerol that takes place in the endoplasmic reticulum. This second route may supplement this pathway. All membrane-localized enzymes are coloured dark green in the image. First, dihydroxyacetone phosphate (or glycerone phosphate) from glycolysis is used by the cytosolic enzyme glycerol-3-phosphate dehydrogenase [NAD(+)] to synthesize sn-glycerol 3-phosphate. Second, the mitochondrial outer membrane enzyme glycerol-3-phosphate acyltransferase esterifies an acyl-group to the sn-1 position of sn-glycerol 3-phosphate to form 1-acyl-sn-glycerol 3-phosphate (lysophosphatidic acid or LPA). Third, the enzyme 1-acyl-sn-glycerol-3-phosphate acyltransferase converts LPA into phosphatidic acid (PA or 1,2-diacyl-sn-glycerol 3-phosphate) by esterifying an acyl-group to the sn-2 position of the glycerol backbone. PA is then transferred to the inner mitochondrial membrane to continue cardiolipin synthesis. Fourth, magnesium-dependent phosphatidate cytidylyltransferase catalyzes the conversion of PA into CDP-diacylglycerol. Fifth, CDP-diacylglycerol--glycerol-3-phosphate 3-phosphatidyltransferase synthesizes phosphatidylglycerophosphate (PGP). Sixth, phosphatidylglycerophosphatase and protein-tyrosine phosphatase dephosphorylates PGP to form phosphatidylglycerol (PG). Last, cardiolipin synthase catalyzes the synthesis of cardiolipin by transferring a phosphatidyl group from a second CDP-diacylglycerol to PG. It requires a divalent metal cation cofactor.

Proteins:
Glycerol-3-phosphate dehydrogenase [NAD(+)], cytoplasmic (GPD1, Q5EA88); Glycerol-3-phosphate dehydrogenase [NAD(+)], cytoplasmic (GPD1, Q2HJE6); Phosphatidate cytidylyltransferase 2 (CDS2, A0JNC1); CDP-diacylglycerol--glycerol-3-phosphate 3-phosphatidyltransferase, mitochondrial (PGS1, Q2KJ28); Glycerol-3-phosphate acyltransferase; 1-Acyl-sn-glycerol-3-phosphate acyltransferase epsilon; Phosphatidylglycerophosphatase and protein-tyrosine phosphatase 1; Cardiolipin synthase

Genes in the diagram:
GPAM, AGPAT4, PTPMT1, CRLS1

Metabolites:
Anteisopentadecanoyl-CoA; CDP-DG(i-17:0/i-20:0); Coenzyme A; Cytidine monophosphate; Cytidine triphosphate; Dihydroxyacetone phosphate; Glycerol 3-phosphate; Hydrogen Ion; LysoPA(8:0/0:0); NAD; NADH; Octanoyl-CoA; PA(8:0/a-15:0); PG(16:0/16:0); Phosphate; Pyrophosphate; Water

Reactions among these elements:
1. Dihydroxyacetone phosphate + NADH => Glycerol 3-phosphate + NAD; catalysed by Glycerol-3-phosphate dehydrogenase [NAD(+)], cytoplasmic (GPD1)
2. Octanoyl-CoA + Glycerol 3-phosphate => Coenzyme A + LysoPA(8:0/0:0); catalysed by Glycerol-3-phosphate acyltransferase (GNPAT)
3. LysoPA(8:0/0:0) + Anteisopentadecanoyl-CoA => Coenzyme A + PA(8:0/a-15:0); catalysed by 1-Acyl-sn-glycerol-3-phosphate acyltransferase epsilon